Pathway: O-Antigen nucleotide sugar biosynthesis - Altererythrobacter sp. N1
KEGG pathway altn00541
Organism: Altererythrobacter sp. N1 (Prokaryotes > Bacteria > Alphaproteobacteria > Altererythrobacter)
Derived from the reference map by orthology, which does not show that the pathway is active here.
Only part of this genome's gene assignments is listed here.
Class: Metabolism > Glycan biosynthesis and metabolism

GDP-L-Fuc biosynthesis, GDP-Man => GDP-L-Fuc (module M01016, complete in this genome)
1. GDP-mannose => GDP-4-dehydro-6-deoxy-D-mannose. GDP-mannose <=> GDP-4-dehydro-6-deoxy-D-mannose + H2O (R00888, EC 4.2.1.47). Catalysed by GDPmannose 4,6-dehydratase: gmd (LBX01_00660).
2. GDP-4-dehydro-6-deoxy-D-mannose => GDP-L-fucose. GDP-L-fucose + NADP+ <=> GDP-4-dehydro-6-deoxy-D-mannose + NADPH + H+ (R05692, EC 1.1.1.271). Catalysed by GDP-L-fucose synthase: LBX01_00655.

ADP-LDmanHep biosynthesis, sedoheptulose-7P => ADP-LDmanHep (module M00064, partly present)
1. Sedoheptulose 7-phosphate => D-glycero-beta-D-manno-Heptose 7-phosphate. Reaction R05645.
2. D-glycero-beta-D-manno-Heptose 7-phosphate => D-glycero-beta-D-manno-Heptose 1,7-bisphosphate. ATP + D-glycero-beta-D-manno-Heptose 7-phosphate <=> ADP + D-glycero-beta-D-manno-Heptose 1,7-bisphosphate (R05646, EC 2.7.1.167). Catalysed by D-glycero-beta-D-manno-heptose-7-phosphate kinase: rfaE1 (LBX01_02775).
3. D-glycero-beta-D-manno-Heptose 1,7-bisphosphate => D-glycero-beta-D-manno-Heptose 1-phosphate. Reaction R05647.
4. D-glycero-beta-D-manno-Heptose 1-phosphate => ADP-D-glycero-beta-D-manno-heptose. ATP + D-glycero-beta-D-manno-Heptose 1-phosphate <=> Diphosphate + ADP-D-glycero-beta-D-manno-heptose (R05644, EC 2.7.7.70). Catalysed by D-glycero-beta-D-manno-heptose 1-phosphate adenylyltransferase: rfaE2 (LBX01_02785).
5. ADP-D-glycero-beta-D-manno-heptose <=> ADP-L-glycero-beta-D-manno-heptose (R05176, EC 5.1.3.20). Catalysed by ADP-L-glycero-D-manno-heptose 6-epimerase: rfaD (LBX01_02780).

Further reactions
* UDP-N-acetyl-alpha-D-glucosamine <=> UDP-N-acetyl-D-mannosamine (R00420, EC 5.1.3.14). Catalysed by UDP-N-acetylglucosamine 2-epimerase (non-hydrolysing): wecB (LBX01_03125).
* D-Glucose 1-phosphate <=> UDP-glucose. UTP + D-Glucose 1-phosphate <=> Diphosphate + UDP-glucose (R00289, EC 2.7.7.9). Catalysed by UTP--glucose-1-phosphate uridylyltransferase: LBX01_02865.
* N-Acetyl-alpha-D-glucosamine 1-phosphate => UDP-N-acetyl-alpha-D-glucosamine. UTP + N-Acetyl-alpha-D-glucosamine 1-phosphate <=> Diphosphate + UDP-N-acetyl-alpha-D-glucosamine (R00416, EC 2.7.7.23). Catalysed by bifunctional UDP-N-acetylglucosamine pyrophosphorylase / glucosamine-1-phosphate N-acetyltransferase: glmU (LBX01_13555).

Modules complete in this genome
* GDP-L-Fuc biosynthesis, GDP-Man => GDP-L-Fuc (M01016)
* UDP-ManNAcA biosynthesis, UDP-GlcNAc => UDP-ManNAcA (M01014)
